Pathway: Pyruvate metabolism - Nocardioides sp. QY071
KEGG pathway nocq00620
Organism: Nocardioides sp. QY071 (Prokaryotes > Bacteria > Actinomycetota > Nocardioides)
The steps and any description are KEGG's general ones. This genome's genes are matched to them by orthology.
Only part of this genome's gene assignments is listed here.
Class: Metabolism > Carbohydrate metabolism

[Pyruvate oxidation, pyruvate => acetyl-CoA (module M00307, complete in this genome)]
(1) Pyruvate + Thiamin diphosphate => 2-(alpha-Hydroxyethyl)thiamine diphosphate. Pyruvate + Thiamin diphosphate <=> 2-(alpha-Hydroxyethyl)thiamine diphosphate + CO2 (R00014, EC 1.2.4.1). Catalysed by pyruvate dehydrogenase E1 component subunit alpha: pdhA (QI633_12385); pyruvate dehydrogenase E1 component: aceE (QI633_09740), aceE (QI633_24040).
(2) 2-(alpha-Hydroxyethyl)thiamine diphosphate + Enzyme N6-(lipoyl)lysine <=> [Dihydrolipoyllysine-residue acetyltransferase] S-acetyldihydrolipoyllysine + Thiamin diphosphate (R03270, EC 1.2.4.1). Catalysed by pyruvate dehydrogenase E1 component subunit alpha: pdhA; pyruvate dehydrogenase E1 component: aceE.
(3) [Dihydrolipoyllysine-residue acetyltransferase] S-acetyldihydrolipoyllysine <=> Acetyl-CoA + Enzyme N6-(dihydrolipoyl)lysine. Acetyl-CoA + Enzyme N6-(dihydrolipoyl)lysine <=> CoA + [Dihydrolipoyllysine-residue acetyltransferase] S-acetyldihydrolipoyllysine (R02569, EC 2.3.1.12). Catalysed by pyruvate dehydrogenase E2 component (dihydrolipoyllysine-residue acetyltransferase): QI633_12375.
* Alternative to steps 1-3: Pyruvate => Acetyl-CoA. Pyruvate + CoA + NAD+ <=> Acetyl-CoA + CO2 + NADH + H+ (R00209, EC 1.2.1.104). Catalysed by pyruvate dehydrogenase E1 component subunit alpha: pdhA; pyruvate dehydrogenase E1 component: aceE; dihydrolipoyl dehydrogenase: lpdA (QI633_06420); pyruvate dehydrogenase E2 component (dihydrolipoyllysine-residue acetyltransferase): QI633_12375.
(4) Enzyme N6-(dihydrolipoyl)lysine <=> Enzyme N6-(lipoyl)lysine. Enzyme N6-(dihydrolipoyl)lysine + NAD+ <=> Enzyme N6-(lipoyl)lysine + NADH + H+ (R07618, EC 1.8.1.4). Catalysed by dihydrolipoyl dehydrogenase: lpdA.

[Further reactions]
* Phosphoenolpyruvate => Pyruvate. ATP + Pyruvate <=> ADP + Phosphoenolpyruvate (R00200, EC 2.7.1.40). Catalysed by pyruvate kinase: pyk (QI633_15250).
* Acetate <=> Acetyl adenylate. ATP + Acetate <=> Diphosphate + Acetyl adenylate (R00316, EC 6.2.1.1). Catalysed by acetyl-CoA synthetase: acs (QI633_01015).
* Acetyl adenylate <=> Acetyl-CoA. Acetyl adenylate + CoA <=> AMP + Acetyl-CoA (R00236, EC 6.2.1.1). Catalysed by acetyl-CoA synthetase: acs.
* Acetyl-CoA => Acetoacetyl-CoA. 2 Acetyl-CoA <=> CoA + Acetoacetyl-CoA (R00238, EC 2.3.1.9). Catalysed by acetyl-CoA C-acetyltransferase: QI633_04200, QI633_14170, QI633_17850, QI633_24300.
* Acetyl-CoA => alpha-Isopropylmalate. alpha-Isopropylmalate + CoA <=> Acetyl-CoA + 3-Methyl-2-oxobutanoic acid + H2O (R01213, EC 2.3.3.13). Catalysed by 2-isopropylmalate synthase: cimA (QI633_07660), leuA (QI633_09395).
* Phosphoenolpyruvate => Pyruvate. Nucleoside triphosphate + Pyruvate <=> NDP + Phosphoenolpyruvate (R02320, EC 2.7.1.40). Catalysed by pyruvate kinase: pyk.
* Ethanol <=> Acetaldehyde. Ethanol + NAD+ <=> Acetaldehyde + NADH + H+ (R00754, EC 1.1.1.1). Catalysed by alcohol dehydrogenase, propanol-preferring: QI633_12360.

[Modules complete in this genome]
* Pyruvate oxidation, pyruvate => acetyl-CoA (M00307)
